Pathway: Biosynthesis of cofactors - Halorubrum salinarum
KEGG pathway hsai01240
Organism: Halorubrum salinarum (Prokaryotes > Archaea > Methanobacteriota > Halorubrum)
Genes are placed on KEGG's reference pathway by orthology. The organism may not use every step.
Class: Pathway map

Coenzyme A biosynthesis, archaea, 2-oxoisovalerate => 4-phosphopantoate => CoA (module M00914, complete in this genome)
1. 3-Methyl-2-oxobutanoic acid => 2-Dehydropantoate. 5,10-Methylenetetrahydrofolate + 3-Methyl-2-oxobutanoic acid + H2O <=> Tetrahydrofolate + 2-Dehydropantoate (R01226, EC 2.1.2.11). Catalysed by 3-methyl-2-oxobutanoate hydroxymethyltransferase: panB (HPS36_08175).
2. 2-Dehydropantoate => (R)-Pantoate. (R)-Pantoate + NADP+ <=> 2-Dehydropantoate + NADPH + H+ (R02472, EC 1.1.1.169). Catalysed by 2-dehydropantoate 2-reductase: HPS36_04995.
3. (R)-Pantoate => (R)-4-Phosphopantoate. ATP + (R)-Pantoate <=> ADP + (R)-4-Phosphopantoate (R09378, EC 2.7.1.169). Catalysed by pantoate kinase: HPS36_03605.
4. (R)-4-Phosphopantoate => D-4'-Phosphopantothenate. ATP + (R)-4-Phosphopantoate + beta-Alanine <=> AMP + Diphosphate + D-4'-Phosphopantothenate (R09379, EC 6.3.2.36). Catalysed by 4-phosphopantoate---beta-alanine ligase: HPS36_01440.
5. D-4'-Phosphopantothenate => (R)-4'-Phosphopantothenoyl-L-cysteine. CTP + D-4'-Phosphopantothenate + L-Cysteine <=> CMP + Diphosphate + (R)-4'-Phosphopantothenoyl-L-cysteine (R04231, EC 6.3.2.5). Catalysed by phosphopantothenoylcysteine decarboxylase / phosphopantothenate---cysteine ligase: coaBC (HPS36_01420).
6. (R)-4'-Phosphopantothenoyl-L-cysteine => Pantetheine 4'-phosphate. (R)-4'-Phosphopantothenoyl-L-cysteine <=> Pantetheine 4'-phosphate + CO2 (R03269, EC 4.1.1.36). Catalysed by phosphopantothenoylcysteine decarboxylase / phosphopantothenate---cysteine ligase: coaBC.
7. Pantetheine 4'-phosphate => Dephospho-CoA. ATP + Pantetheine 4'-phosphate <=> Diphosphate + Dephospho-CoA (R03035, EC 2.7.7.3). Catalysed by pantetheine-phosphate adenylyltransferase: HPS36_00640.
8. Dephospho-CoA => CoA. GTP + Dephospho-CoA <=> GDP + CoA (R12608, EC 2.7.1.237). Catalysed by GTP-dependent dephospho-CoA kinase: HPS36_08590.

De novo pyrimidine biosynthesis, glutamine (+ PRPP) => UMP (module M00051, complete in this genome)
1. L-Glutamine => Carbamoyl phosphate. 2 ATP + L-Glutamine + HCO3- + H2O <=> 2 ADP + Orthophosphate + L-Glutamate + Carbamoyl phosphate (R00575, EC 6.3.5.5). Catalysed by carbamoyl-phosphate synthase large subunit: carB (HPS36_12685); carbamoyl-phosphate synthase small subunit: carA (HPS36_08695).
2. Carbamoyl phosphate => N-Carbamoyl-L-aspartate. Carbamoyl phosphate + L-Aspartate <=> Orthophosphate + N-Carbamoyl-L-aspartate (R01397, EC 2.1.3.2). Catalysed by aspartate carbamoyltransferase catalytic subunit: pyrB (HPS36_13600); aspartate carbamoyltransferase regulatory subunit: HPS36_13595.
3. N-Carbamoyl-L-aspartate => (S)-Dihydroorotate. (S)-Dihydroorotate + H2O <=> N-Carbamoyl-L-aspartate (R01993, EC 3.5.2.3). Catalysed by dihydroorotase: HPS36_10400.
4. (S)-Dihydroorotate => Orotate. (S)-Dihydroorotate + Quinone <=> Orotate + Hydroquinone (R01868, EC 1.3.5.2). Catalysed by dihydroorotate dehydrogenase: HPS36_06680.
5. Orotate + 5-Phospho-alpha-D-ribose 1-diphosphate => Orotidine 5'-phosphate. Orotidine 5'-phosphate + Diphosphate <=> Orotate + 5-Phospho-alpha-D-ribose 1-diphosphate (R01870, EC 2.4.2.10). Catalysed by orotate phosphoribosyltransferase: HPS36_04960.
6. Orotidine 5'-phosphate => UMP. Orotidine 5'-phosphate <=> UMP + CO2 (R00965, EC 4.1.1.23). Catalysed by orotidine-5'-phosphate decarboxylase: pyrF (HPS36_11970).

F420 biosynthesis, archaea (module M00378, complete in this genome)
1. 5-Amino-6-(1-D-ribitylamino)uracil => 5-Amino-5-(4-hydroxybenzyl)-6-(D-ribitylimino)-5,6-dihydrouracil. 5-Amino-6-(1-D-ribitylamino)uracil + L-Tyrosine + S-Adenosyl-L-methionine <=> 5-Amino-5-(4-hydroxybenzyl)-6-(D-ribitylimino)-5,6-dihydrouracil + Iminoglycine + L-Methionine + 5'-Deoxyadenosine (R12161, EC 2.5.1.147). Catalysed by 5-amino-6-(D-ribitylamino)uracil---L-tyrosine 4-hydroxyphenyl transferase: cofH (HPS36_10585).
2. 5-Amino-5-(4-hydroxybenzyl)-6-(D-ribitylimino)-5,6-dihydrouracil => 7,8-Didemethyl-8-hydroxy-5-deazariboflavin. 5-Amino-5-(4-hydroxybenzyl)-6-(D-ribitylimino)-5,6-dihydrouracil + S-Adenosyl-L-methionine <=> 7,8-Didemethyl-8-hydroxy-5-deazariboflavin + Ammonia + L-Methionine + 5'-Deoxyadenosine (R12162, EC 4.3.1.32). Catalysed by 7,8-didemethyl-8-hydroxy-5-deazariboflavin synthase: cofG (HPS36_12025).
3. New starting compound: (2S)-2-Phospholactate => (2S)-Lactyl-2-diphospho-5'-guanosine. (2S)-2-Phospholactate + GTP <=> (2S)-Lactyl-2-diphospho-5'-guanosine + Diphosphate (R09397, EC 2.7.7.68). Catalysed by 2-phospho-L-lactate/phosphoenolpyruvate guanylyltransferase: cofC (HPS36_12020).
4. (2S)-Lactyl-2-diphospho-5'-guanosine + 7,8-Didemethyl-8-hydroxy-5-deazariboflavin => Coenzyme F420-0. 7,8-Didemethyl-8-hydroxy-5-deazariboflavin + (2S)-Lactyl-2-diphospho-5'-guanosine <=> Coenzyme F420-0 + GMP (R09398, EC 2.7.8.28). Catalysed by LPPG:FO 2-phospho-L-lactate transferase: HPS36_08660.
5. Coenzyme F420-0 => Coenzyme F420-1. Coenzyme F420-0 + GTP + L-Glutamate <=> Coenzyme F420-1 + GDP + Orthophosphate (R09399, EC 6.3.2.31). Catalysed by coenzyme F420-0:L-glutamate ligase / coenzyme F420-1:gamma-L-glutamate ligase: HPS36_12230.
6. Coenzyme F420-1 => Coenzyme F420. Coenzyme F420-1 + GTP + L-Glutamate <=> Coenzyme F420 + GDP + Orthophosphate (R09400, EC 6.3.2.34). Catalysed by coenzyme F420-0:L-glutamate ligase / coenzyme F420-1:gamma-L-glutamate ligase: HPS36_12230.

Pyrimidine ribonucleotide biosynthesis, UMP => UDP/UTP,CDP/CTP (module M00052, complete in this genome)
1. UMP <=> UDP. ATP + UMP <=> ADP + UDP (R00158, EC 2.7.4.22). Catalysed by uridylate kinase: HPS36_08550.
2. UDP <=> UTP. ATP + UDP <=> ADP + UTP (R00156, EC 2.7.4.6). Catalysed by nucleoside-diphosphate kinase: ndk (HPS36_10955).
3. UTP => CTP. ATP + UTP + Ammonia <=> ADP + Orthophosphate + CTP (R00571, EC 6.3.4.2). Catalysed by CTP synthase: HPS36_07710. Alternatively: ATP + UTP + L-Glutamine + H2O <=> ADP + Orthophosphate + CTP + L-Glutamate (R00573, EC 6.3.4.2). Catalysed by CTP synthase: HPS36_07710.
4. CTP <=> CDP. ATP + CDP <=> ADP + CTP (R00570, EC 2.7.4.6). Catalysed by nucleoside-diphosphate kinase: ndk.

Molybdenum cofactor biosynthesis, GTP => molybdenum cofactor (module M00880, complete in this genome)
1. GTP => (8S)-3',8-Cyclo-7,8-dihydroguanosine 5'-triphosphate. GTP + S-Adenosyl-L-methionine + Reduced acceptor <=> (8S)-3',8-Cyclo-7,8-dihydroguanosine 5'-triphosphate + 5'-Deoxyadenosine + L-Methionine + Acceptor (R09394, EC 4.1.99.22). Catalysed by GTP 3',8-cyclase: moaA (HPS36_12085).
2. (8S)-3',8-Cyclo-7,8-dihydroguanosine 5'-triphosphate => Precursor Z. (8S)-3',8-Cyclo-7,8-dihydroguanosine 5'-triphosphate + H2O <=> Precursor Z + Diphosphate (R11372, EC 4.6.1.17). Catalysed by cyclic pyranopterin monophosphate synthase: moaC (HPS36_14060).
3. Precursor Z => Molybdopterin. Precursor Z + 2 Thiocarboxy-[sulfur-carrier protein] <=> Molybdopterin + 2 Sulfur-carrier protein (R09395, EC 2.8.1.12). Catalysed by molybdopterin synthase catalytic subunit: HPS36_08545.
4. Molybdopterin => Adenylated molybdopterin. ATP + Molybdopterin <=> Diphosphate + Adenylated molybdopterin (R09726, EC 2.7.7.75). Catalysed by molybdopterin adenylyltransferase: HPS36_00585.
5. Adenylated molybdopterin => Molybdoenzyme molybdenum cofactor. Adenylated molybdopterin + Molybdate <=> Molybdoenzyme molybdenum cofactor + AMP + H2O (R09735, EC 2.10.1.1). Catalysed by molybdopterin molybdotransferase: HPS36_00420, HPS36_00425.

Thiamine biosynthesis, archaea, AIR (+ NAD+) => TMP/TPP (module M00896, complete in this genome)
1. Glycine + NAD+ => ADP-5-ethyl-4-methylthiazole-2-carboxylate. NAD+ + Glycine + Hydrogen sulfide <=> Nicotinamide + ADP-5-ethyl-4-methylthiazole-2-carboxylate + 3 H2O (R12026, EC 2.4.2.59). Catalysed by sulfide-dependent adenosine diphosphate thiazole synthase: HPS36_03250.
2. ADP-5-ethyl-4-methylthiazole-2-carboxylate => 2-(2-Carboxy-4-methylthiazol-5-yl)ethyl phosphate. Reaction R10711. No gene is listed for this step.
3. New starting compound: Aminoimidazole ribotide => 4-Amino-2-methyl-5-(phosphooxymethyl)pyrimidine. Aminoimidazole ribotide + S-Adenosyl-L-methionine <=> 4-Amino-2-methyl-5-(phosphooxymethyl)pyrimidine + 5'-Deoxyadenosine + L-Methionine + Formate + CO (R03472, EC 4.1.99.17). Catalysed by phosphomethylpyrimidine synthase: thiC (HPS36_13080).
4. 4-Amino-2-methyl-5-(phosphooxymethyl)pyrimidine => 4-Amino-5-hydroxymethyl-2-methylpyrimidine diphosphate. ATP + 4-Amino-2-methyl-5-(phosphooxymethyl)pyrimidine <=> ADP + 4-Amino-5-hydroxymethyl-2-methylpyrimidine diphosphate (R04509, EC 2.7.4.7). Catalysed by hydroxymethylpyrimidine/phosphomethylpyrimidine kinase: thiD (HPS36_06335).
5. 4-Amino-5-hydroxymethyl-2-methylpyrimidine diphosphate + 2-(2-Carboxy-4-methylthiazol-5-yl)ethyl phosphate => Thiamin monophosphate. 4-Amino-5-hydroxymethyl-2-methylpyrimidine diphosphate + 2-(2-Carboxy-4-methylthiazol-5-yl)ethyl phosphate <=> Thiamin monophosphate + Diphosphate + CO2 (R10712, EC 2.5.1.3). Catalysed by thiamine-phosphate pyrophosphorylase: thiE (HPS36_12040).
6. Thiamin monophosphate => Thiamin diphosphate. ATP + Thiamin monophosphate <=> ADP + Thiamin diphosphate (R00617, EC 2.7.4.16). Catalysed by thiamine-monophosphate kinase: thiL (HPS36_12140).

Adenine ribonucleotide biosynthesis, IMP => ADP,ATP (module M00049, complete in this genome)
1. IMP => N6-(1,2-Dicarboxyethyl)-AMP. GTP + IMP + L-Aspartate <=> GDP + Orthophosphate + N6-(1,2-Dicarboxyethyl)-AMP (R01135, EC 6.3.4.4). Catalysed by adenylosuccinate synthase: HPS36_14365.
2. N6-(1,2-Dicarboxyethyl)-AMP => AMP. N6-(1,2-Dicarboxyethyl)-AMP <=> Fumarate + AMP (R01083, EC 4.3.2.2). Catalysed by adenylosuccinate lyase: purB (HPS36_01760).
3. AMP => ADP. ATP + AMP <=> 2 ADP (R00127, EC 2.7.4.3). Catalysed by adenylate kinase: HPS36_09265; adenylate kinase: HPS36_14430.
4. ADP => ATP. ATP + NDP <=> ADP + Nucleoside triphosphate (R00331, EC 2.7.4.6). Catalysed by nucleoside-diphosphate kinase: ndk.

C1-unit interconversion, prokaryotes (module M00140, complete in this genome)
1. Tetrahydrofolate => 5,10-Methylenetetrahydrofolate. 5,10-Methylenetetrahydrofolate + Glycine + H2O <=> Tetrahydrofolate + L-Serine (R00945, EC 2.1.2.1). Catalysed by glycine hydroxymethyltransferase: HPS36_09215.
2. 5,10-Methylenetetrahydrofolate <=> 5,10-Methenyltetrahydrofolate. 5,10-Methylenetetrahydrofolate + NADP+ <=> 5,10-Methenyltetrahydrofolate + NADPH (R01220, EC 1.5.1.5). Catalysed by methylenetetrahydrofolate dehydrogenase (NADP+) / methenyltetrahydrofolate cyclohydrolase: HPS36_10930.
3. 5,10-Methenyltetrahydrofolate <=> 10-Formyltetrahydrofolate. 5,10-Methenyltetrahydrofolate + H2O <=> 10-Formyltetrahydrofolate + H+ (R01655, EC 3.5.4.9). Catalysed by methylenetetrahydrofolate dehydrogenase (NADP+) / methenyltetrahydrofolate cyclohydrolase: HPS36_10930.
4. 10-Formyltetrahydrofolate => Tetrahydrofolate. Tetrahydrofolate + Formate + ATP <=> ADP + Orthophosphate + 10-Formyltetrahydrofolate (R00943, EC 6.3.4.3). Catalysed by formate--tetrahydrofolate ligase: HPS36_14065.

Heme biosynthesis, archaea, siroheme => heme (module M00847, complete in this genome)
1. Siroheme => 12,18-Didecarboxysiroheme. Siroheme <=> 12,18-Didecarboxysiroheme + 2 CO2 (R12000, EC 4.1.1.111). Catalysed by siroheme decarboxylase: HPS36_00385, HPS36_06100.
2. 12,18-Didecarboxysiroheme <=> Fe-coproporphyrin III (R12001). Catalysed by Fe-coproporphyrin III synthase: HPS36_10355.
3. Fe-coproporphyrin III => Heme. Fe-coproporphyrin III + 2 S-Adenosyl-L-methionine <=> Heme + 2 CO2 + 2 5'-Deoxyadenosine + 2 L-Methionine (R12002, EC 1.3.98.6). Catalysed by AdoMet-dependent heme synthase: HPS36_14790. Alternatively: Fe-coproporphyrin III + 2 Hydrogen peroxide <=> Heme + 2 CO2 + 4 H2O (R11522, EC 1.3.98.5). Catalysed by hydrogen peroxide-dependent heme synthase: HPS36_09290.

Siroheme biosynthesis, glutamyl-tRNA => siroheme (module M00846, partly present)
1. L-Glutamyl-tRNA(Glu) => (S)-4-Amino-5-oxopentanoate. L-Glutamyl-tRNA(Glu) + NADPH + H+ <=> (S)-4-Amino-5-oxopentanoate + tRNA(Glu) + NADP+ (R04109, EC 1.2.1.70). Catalysed by glutamyl-tRNA reductase: HPS36_00375.
2. (S)-4-Amino-5-oxopentanoate => 5-Aminolevulinate. 5-Aminolevulinate <=> (S)-4-Amino-5-oxopentanoate (R02272, EC 5.4.3.8). Catalysed by glutamate-1-semialdehyde 2,1-aminomutase: HPS36_07380.
3. 5-Aminolevulinate => Porphobilinogen. 2 5-Aminolevulinate <=> Porphobilinogen + 2 H2O (R00036, EC 4.2.1.24). Catalysed by porphobilinogen synthase: hemB (HPS36_06700).
4. Porphobilinogen => Hydroxymethylbilane. 4 Porphobilinogen + H2O <=> Hydroxymethylbilane + 4 Ammonia (R00084, EC 2.5.1.61). Catalysed by hydroxymethylbilane synthase: hemC (HPS36_09850).
5. Hydroxymethylbilane => Uroporphyrinogen III. Hydroxymethylbilane <=> Uroporphyrinogen III + H2O (R03165, EC 4.2.1.75). Catalysed by uroporphyrinogen-III synthase: HPS36_09840.
6. Uroporphyrinogen III => Precorrin 2. 2 S-Adenosyl-L-methionine + Uroporphyrinogen III <=> 2 S-Adenosyl-L-homocysteine + Precorrin 2 (R03194, EC 2.1.1.107). Catalysed by uroporphyrin-III C-methyltransferase: cobA (HPS36_09845).
7. Precorrin 2 => Sirohydrochlorin. Precorrin 2 + NAD+ <=> Sirohydrochlorin + NADH + H+ (R03947, EC 1.3.1.76). Catalysed by precorrin-2 dehydrogenase: HPS36_00380.
8. Sirohydrochlorin => Siroheme. Reaction R02864. No gene is listed for this step.

Menaquinone biosynthesis, chorismate (+ polyprenyl-PP) => menaquinol (module M00116, partly present)
1. Chorismate <=> Isochorismate (R01717, EC 5.4.4.2). Catalysed by menaquinone-specific isochorismate synthase: HPS36_13040.
2. Isochorismate => 2-Succinyl-5-enolpyruvyl-6-hydroxy-3-cyclohexene-1-carboxylate. Isochorismate + 2-Oxoglutarate <=> 2-Succinyl-5-enolpyruvyl-6-hydroxy-3-cyclohexene-1-carboxylate + CO2 (R08165, EC 2.2.1.9). Catalysed by 2-succinyl-5-enolpyruvyl-6-hydroxy-3-cyclohexene-1-carboxylate synthase: menD (HPS36_14715).
3. 2-Succinyl-5-enolpyruvyl-6-hydroxy-3-cyclohexene-1-carboxylate => (1R,6R)-6-Hydroxy-2-succinylcyclohexa-2,4-diene-1-carboxylate. Reaction R08166. No gene is listed for this step.
4. (1R,6R)-6-Hydroxy-2-succinylcyclohexa-2,4-diene-1-carboxylate => 2-Succinylbenzoate. 2-Succinylbenzoate + H2O <=> (1R,6R)-6-Hydroxy-2-succinylcyclohexa-2,4-diene-1-carboxylate (R04031, EC 4.2.1.113). Catalysed by o-succinylbenzoate synthase: HPS36_00890.
5. 2-Succinylbenzoate => 2-Succinylbenzoyl-CoA. ATP + 2-Succinylbenzoate + CoA <=> AMP + Diphosphate + 2-Succinylbenzoyl-CoA (R04030, EC 6.2.1.26). Catalysed by o-succinylbenzoate---CoA ligase: HPS36_12995.
6. 2-Succinylbenzoyl-CoA => 1,4-Dihydroxy-2-naphthoyl-CoA. 2-Succinylbenzoyl-CoA <=> 1,4-Dihydroxy-2-naphthoyl-CoA + H2O (R07263, EC 4.1.3.36). Catalysed by naphthoate synthase: HPS36_10200.
7. 1,4-Dihydroxy-2-naphthoyl-CoA => 1,4-Dihydroxy-2-naphthoate. Reaction R07262. No gene is listed for this step.
8. 1,4-Dihydroxy-2-naphthoate + all-trans-Polyprenyl diphosphate => Demethylmenaquinol. all-trans-Polyprenyl diphosphate + 1,4-Dihydroxy-2-naphthoate <=> Demethylmenaquinol + Diphosphate + CO2 (R10757, EC 2.5.1.74). Catalysed by 1,4-dihydroxy-2-naphthoate polyprenyltransferase: HPS36_00885, HPS36_15060.
9. Demethylmenaquinol => Menaquinol. Reaction R09736. No gene is listed for this step.

Cobalamin biosynthesis, cobyrinate a,c-diamide => cobalamin (module M00122, partly present)
1. Cob(II)yrinate a,c diamide => Adenosyl cobyrinate a,c diamide. 2 ATP + 2 Cob(II)yrinate a,c diamide + [Reduced NADPH---hemoprotein reductase] <=> 2 Triphosphate + 2 Adenosyl cobyrinate a,c diamide + [Oxidized NADPH---hemoprotein reductase] (R12184, EC 2.5.1.17). Catalysed by cob(I)alamin adenosyltransferase: HPS36_11020; cob(I)alamin adenosyltransferase: HPS36_04805.
2. Adenosyl cobyrinate a,c diamide => Adenosyl cobyrinate hexaamide. Adenosyl cobyrinate a,c diamide + 4 L-Glutamine + 4 ATP + 4 H2O <=> Adenosyl cobyrinate hexaamide + 4 L-Glutamate + 4 Orthophosphate + 4 ADP (R05225, EC 6.3.5.10). Catalysed by adenosylcobyric acid synthase: HPS36_04810.
3. Adenosyl cobyrinate hexaamide => Adenosyl cobinamide. ATP + Adenosyl cobyrinate hexaamide + (R)-1-Aminopropan-2-ol <=> ADP + Orthophosphate + Adenosyl cobinamide (R07302, EC 6.3.1.10). Catalysed by adenosylcobinamide-phosphate synthase: HPS36_04780.
4. Adenosyl cobinamide => Adenosyl cobinamide phosphate. Reaction R05221 or R06558. No gene is listed for this step.
- Alternative to steps 3-4: Adenosyl cobyrinate hexaamide => Adenosyl cobinamide phosphate. Adenosyl cobyrinate hexaamide + D-1-Aminopropan-2-ol O-phosphate + ATP <=> Adenosyl cobinamide phosphate + ADP + Orthophosphate (R06529, EC 6.3.1.10). Catalysed by adenosylcobinamide-phosphate synthase: HPS36_04780.
5. Adenosyl cobinamide phosphate => Adenosine-GDP-cobinamide. Reaction R05222. No gene is listed for this step.
6. New starting compound: Dimethylbenzimidazole => N1-(5-Phospho-alpha-D-ribosyl)-5,6-dimethylbenzimidazole. Reaction R04148. No gene is listed for this step.
7. N1-(5-Phospho-alpha-D-ribosyl)-5,6-dimethylbenzimidazole => alpha-Ribazole. Reaction R04594. No gene is listed for this step.
8. Adenosine-GDP-cobinamide + alpha-Ribazole => Cobamide coenzyme. Cobamide coenzyme + GMP <=> Adenosine-GDP-cobinamide + alpha-Ribazole (R05223, EC 2.7.8.26). Catalysed by adenosylcobinamide-GDP ribazoletransferase: HPS36_04785.

Riboflavin biosynthesis, fungi, GTP => riboflavin/FMN/FAD (module M00911, partly present)
1. GTP => 2,5-Diamino-6-(5-phospho-D-ribosylamino)pyrimidin-4(3H)-one. Reaction R00425. No gene is listed for this step.
2. 2,5-Diamino-6-(5-phospho-D-ribosylamino)pyrimidin-4(3H)-one => 2,5-Diamino-6-(5-phospho-D-ribitylamino)pyrimidin-4(3H)-one. 2,5-Diamino-6-(5-phospho-D-ribosylamino)pyrimidin-4(3H)-one + NADH + H+ <=> 2,5-Diamino-6-(5-phospho-D-ribitylamino)pyrimidin-4(3H)-one + NAD+ (R09375, EC 1.1.1.302). Catalysed by 2,5-diamino-6-(ribosylamino)-4(3H)-pyrimidinone 5'-phosphate reductase: HPS36_03305. Alternatively: 2,5-Diamino-6-(5-phospho-D-ribosylamino)pyrimidin-4(3H)-one + NADPH + H+ <=> 2,5-Diamino-6-(5-phospho-D-ribitylamino)pyrimidin-4(3H)-one + NADP+ (R09376, EC 1.1.1.302). Catalysed by 2,5-diamino-6-(ribosylamino)-4(3H)-pyrimidinone 5'-phosphate reductase: HPS36_03305.
3. 2,5-Diamino-6-(5-phospho-D-ribitylamino)pyrimidin-4(3H)-one => 5-Amino-6-(5'-phospho-D-ribitylamino)uracil. Reaction R09377. No gene is listed for this step.
4. 5-Amino-6-(5'-phospho-D-ribitylamino)uracil => 5-Amino-6-(1-D-ribitylamino)uracil. Reaction R07280. No gene is listed for this step.
5. New starting compound: D-Ribulose 5-phosphate => L-3,4-Dihydroxybutan-2-one 4-phosphate. D-Ribulose 5-phosphate <=> L-3,4-Dihydroxybutan-2-one 4-phosphate + Formate (R07281, EC 4.1.99.12). Catalysed by 3,4-dihydroxy 2-butanone 4-phosphate synthase: ribB (HPS36_05605).
6. 5-Amino-6-(1-D-ribitylamino)uracil + L-3,4-Dihydroxybutan-2-one 4-phosphate => 6,7-Dimethyl-8-(D-ribityl)lumazine. 5-Amino-6-(1-D-ribitylamino)uracil + L-3,4-Dihydroxybutan-2-one 4-phosphate <=> 6,7-Dimethyl-8-(D-ribityl)lumazine + 2 H2O + Orthophosphate (R04457, EC 2.5.1.78). Catalysed by 6,7-dimethyl-8-ribityllumazine synthase: HPS36_01525.
7. 6,7-Dimethyl-8-(D-ribityl)lumazine => Riboflavin. 2 6,7-Dimethyl-8-(D-ribityl)lumazine <=> Riboflavin + 5-Amino-6-(1-D-ribitylamino)uracil (R00066, EC 2.5.1.9). Catalysed by riboflavin synthase: HPS36_05660.
8. Riboflavin => FMN. Reaction R00549. No gene is listed for this step.
9. FMN => FAD. Reaction R00161. No gene is listed for this step.

NAD biosynthesis, aspartate => quinolinate => NAD (module M00115, partly present)
1. L-Aspartate => Iminoaspartate. L-Aspartate + Oxygen <=> Iminoaspartate + Hydrogen peroxide (R00481, EC 1.4.3.16). Catalysed by L-aspartate oxidase: HPS36_10605.
2. Iminoaspartate => Quinolinate. Quinolinate + 2 H2O + Orthophosphate <=> Iminoaspartate + Glycerone phosphate (R04292, EC 2.5.1.72). Catalysed by quinolinate synthase: nadA (HPS36_10610).
3. Quinolinate => Nicotinate D-ribonucleotide. Nicotinate D-ribonucleotide + Diphosphate + CO2 <=> Quinolinate + 5-Phospho-alpha-D-ribose 1-diphosphate (R03348, EC 2.4.2.19). Catalysed by nicotinate-nucleotide pyrophosphorylase (carboxylating): nadC (HPS36_10600).
4. Nicotinate D-ribonucleotide => Deamino-NAD+. Reaction R03005. No gene is listed for this step.
5. Deamino-NAD+ => NAD+. ATP + Deamino-NAD+ + Ammonia <=> AMP + Diphosphate + NAD+ (R00189, EC 6.3.1.5). Catalysed by NAD+ synthase: HPS36_06120, nadE (HPS36_12770).

Pantothenate biosynthesis, valine/L-aspartate => pantothenate (module M00119, partly present)
1. L-Valine <=> 3-Methyl-2-oxobutanoic acid. L-Valine + 2-Oxoglutarate <=> 3-Methyl-2-oxobutanoic acid + L-Glutamate (R01214, EC 2.6.1.42). Catalysed by branched-chain amino acid aminotransferase: HPS36_03350, HPS36_05615.
2. 3-Methyl-2-oxobutanoic acid => 2-Dehydropantoate. Reaction R01226 (panB), as in step 1 of module M00914.
3. 2-Dehydropantoate => (R)-Pantoate. Reaction R02472 (HPS36_04995), as in step 2 of module M00914.
4. New starting compound: L-Aspartate => beta-Alanine. L-Aspartate <=> beta-Alanine + CO2 (R00489, EC 4.1.1.11). Catalysed by tyrosine decarboxylase / aspartate 1-decarboxylase: mfnA (HPS36_03145).
5. (R)-Pantoate + beta-Alanine => Pantothenate. Reaction R02473. No gene is listed for this step.

Lipoic acid biosynthesis, plants and bacteria, octanoyl-ACP => dihydrolipoyl-E2/H (module M00881, partly present)
1. Octanoyl-[acp] => [Lipoyl-carrier protein E2]-N6-octanoyl-L-lysine. Reaction R12427. No gene is listed for this step.
2. [Lipoyl-carrier protein E2]-N6-octanoyl-L-lysine => Enzyme N6-(dihydrolipoyl)lysine. [Lipoyl-carrier protein E2]-N6-octanoyl-L-lysine + [Fe-S] cluster scaffold protein carrying a [4Fe-4S]2+ cluster + 2 S-Adenosyl-L-methionine + 2 Reduced [2Fe-2S] ferredoxin + 8 H+ <=> Enzyme N6-(dihydrolipoyl)lysine + [Fe-S] cluster scaffold protein + 2 Hydrogen sulfide + 4 Fe2+ + 2 L-Methionine + 2 5'-Deoxyadenosine + 2 Oxidized [2Fe-2S] ferredoxin (R12423, EC 2.8.1.8). Catalysed by lipoyl synthase: lipA (HPS36_10025).
3. From the substrate of step 1: Octanoyl-[acp] => [Glycine cleavage system H]-N6-octanoyl-L-lysine. Reaction R12428. No gene is listed for this step.
4. [Glycine cleavage system H]-N6-octanoyl-L-lysine => Dihydrolipoylprotein. [Glycine cleavage system H]-N6-octanoyl-L-lysine + [Fe-S] cluster scaffold protein carrying a [4Fe-4S]2+ cluster + 2 S-Adenosyl-L-methionine + 2 Reduced [2Fe-2S] ferredoxin + 8 H+ <=> Dihydrolipoylprotein + [Fe-S] cluster scaffold protein + 2 Hydrogen sulfide + 4 Fe2+ + 2 L-Methionine + 2 5'-Deoxyadenosine + 2 Oxidized [2Fe-2S] ferredoxin (R12424, EC 2.8.1.8). Catalysed by lipoyl synthase: lipA.

Further reactions
- Sirohydrochlorin => Cobalt-sirohydrochlorin. Sirohydrochlorin + Cobalt ion <=> Cobalt-sirohydrochlorin + 2 H+ (R05807, EC 4.99.1.3). Catalysed by sirohydrochlorin cobaltochelatase: HPS36_04685.
- Cobyrinate => Cob(II)yrinate a,c diamide. Cobyrinate + 2 L-Glutamine + 2 ATP + 2 H2O <=> Cob(II)yrinate a,c diamide + 2 L-Glutamate + 2 ADP + 2 Orthophosphate (R05815, EC 6.3.5.11). Catalysed by cobyrinic acid a,c-diamide synthase: HPS36_04775.
- Hydrogenobyrinate => Hydrogenobyrinate a,c diamide. Hydrogenobyrinate + 2 L-Glutamine + 2 ATP + 2 H2O <=> Hydrogenobyrinate a,c diamide + 2 Orthophosphate + 2 L-Glutamate + 2 ADP (R05224, EC 6.3.5.9). Catalysed by cobyrinic acid a,c-diamide synthase: HPS36_04775.
- L-Glutamate => L-Glutamyl-tRNA(Glu). tRNA(Glu) + L-Glutamate + ATP <=> L-Glutamyl-tRNA(Glu) + Diphosphate + AMP (R05578, EC 6.1.1.17). Catalysed by glutamyl-tRNA synthetase: HPS36_08710.
- 3-Ketoglutaryl-[acp] methyl ester => 3-Hydroxyglutaryl-[acp] methyl ester. 3-Ketoglutaryl-[acp] methyl ester + NADPH + H+ <=> 3-Hydroxyglutaryl-[acp] methyl ester + NADP+ (R10116, EC 1.1.1.100). Catalysed by 3-oxoacyl-[acyl-carrier protein] reductase: HPS36_10300.
- 3-Ketopimeloyl-[acp] methyl ester => 3-Hydroxypimeloyl-[acp] methyl ester. 3-Ketopimeloyl-[acp] methyl ester + NADPH + H+ <=> 3-Hydroxypimeloyl-[acp] methyl ester + NADP+ (R10120, EC 1.1.1.100). Catalysed by 3-oxoacyl-[acyl-carrier protein] reductase: HPS36_10300.
- 3-Hydroxy-L-kynurenine => 3-Hydroxyanthranilate. 3-Hydroxy-L-kynurenine + H2O <=> 3-Hydroxyanthranilate + L-Alanine (R02668, EC 3.7.1.3). Catalysed by kynureninase: kynU (HPS36_05410).
- 6-(Hydroxymethyl)-7,8-dihydropterin => Dihydropteroate. 6-(Hydroxymethyl)-7,8-dihydropterin + 4-Aminobenzoate <=> Dihydropteroate + H2O (R03066, EC 2.5.1.15). Catalysed by dihydropteroate synthase: folP (HPS36_13315).
- 6-Hydroxymethyl-7,8-dihydropterin diphosphate => Dihydropteroate. 6-Hydroxymethyl-7,8-dihydropterin diphosphate + 4-Aminobenzoate <=> Diphosphate + Dihydropteroate (R03067, EC 2.5.1.15). Catalysed by dihydropteroate synthase: folP.
- Dihydrofolate <=> Tetrahydrofolate. Tetrahydrofolate + NAD+ <=> Dihydrofolate + NADH + H+ (R00936, EC 1.5.1.3). Catalysed by dihydrofolate reductase: HPS36_04915, HPS36_10700.
- Dihydrofolate <=> Tetrahydrofolate. Tetrahydrofolate + NADP+ <=> Dihydrofolate + NADPH + H+ (R00939, EC 1.5.1.3). Catalysed by dihydrofolate reductase: HPS36_04915, HPS36_10700.
- UDP-glucose => UDP-glucuronate. UDP-glucose + H2O + 2 NAD+ <=> UDP-glucuronate + 2 NADH + 2 H+ (R00286, EC 1.1.1.22). Catalysed by UDPglucose 6-dehydrogenase: HPS36_00210.
- L-Tyrosine => Tyramine. L-Tyrosine <=> Tyramine + CO2 (R00736, EC 4.1.1.25). Catalysed by tyrosine decarboxylase / aspartate 1-decarboxylase: mfnA.
- 3-Aminopropanal => beta-Alanine. 3-Aminopropanal + NAD+ + H2O <=> beta-Alanine + NADH + H+ (R00904, EC 1.2.1.3). Catalysed by aldehyde dehydrogenase (NAD+): HPS36_00925, HPS36_01000.
- Dihydrolipoylprotein => Enzyme N6-(dihydrolipoyl)lysine. Dihydrolipoylprotein + Lipoyl-carrier protein E2 <=> Glycine cleavage system H + Enzyme N6-(dihydrolipoyl)lysine (R12432, EC 2.3.1.204). Catalysed by lipoyl-[GcvH]:protein N-lipoyltransferase: HPS36_00400.
- D-Ribose 5-phosphate + D-Glyceraldehyde 3-phosphate + L-Glutamine => Pyridoxal phosphate. D-Ribose 5-phosphate + D-Glyceraldehyde 3-phosphate + L-Glutamine <=> Pyridoxal phosphate + L-Glutamate + 3 H2O + Orthophosphate (R10089, EC 4.3.3.6). Catalysed by pyridoxal 5'-phosphate synthase pdxS subunit: pdxS (HPS36_09745); pyridoxal 5'-phosphate synthase pdxT subunit: pdxT (HPS36_05375).
- Heme => Heme O. Heme + H2O + trans,trans-Farnesyl diphosphate <=> Heme O + Diphosphate (R07411, EC 2.5.1.141). Catalysed by heme o synthase: HPS36_08930.
- Heme O => Heme A. Heme O + H2O + 2 Acceptor <=> Heme A + 2 Reduced acceptor (R07412, EC 1.17.99.9). Catalysed by heme a synthase: HPS36_11415.
- 7,8-Dihydroneopterin 3'-triphosphate => 6-Pyruvoyltetrahydropterin. 7,8-Dihydroneopterin 3'-triphosphate <=> 6-Pyruvoyltetrahydropterin + Triphosphate (R04286, EC 4.2.3.12). Catalysed by 6-pyruvoyltetrahydropterin/6-carboxytetrahydropterin synthase: HPS36_14140.
- 4-Methyl-5-(2-phosphooxyethyl)thiazole + 4-Amino-5-hydroxymethyl-2-methylpyrimidine diphosphate => Thiamin monophosphate. 4-Amino-5-hydroxymethyl-2-methylpyrimidine diphosphate + 4-Methyl-5-(2-phosphooxyethyl)thiazole <=> Diphosphate + Thiamin monophosphate (R03223, EC 2.5.1.3). Catalysed by thiamine-phosphate pyrophosphorylase: thiE.
- NAD+ => NADP+. ATP + NAD+ <=> ADP + NADP+ (R00104, EC 2.7.1.23). Catalysed by NAD+ kinase: HPS36_02790, HPS36_12750.
- Dihydrofolate <=> Folate. Dihydrofolate + NAD+ <=> Folate + NADH + H+ (R02235, EC 1.5.1.3). Catalysed by dihydrofolate reductase: HPS36_04915, HPS36_10700.
- Folate => Tetrahydrofolate. Tetrahydrofolate + 2 NAD+ <=> Folate + 2 NADH + 2 H+ (R00937, EC 1.5.1.3). Catalysed by dihydrofolate reductase: HPS36_04915, HPS36_10700.
- Folate => Tetrahydrofolate. Tetrahydrofolate + 2 NADP+ <=> Folate + 2 NADPH + 2 H+ (R00940, EC 1.5.1.3). Catalysed by dihydrofolate reductase: HPS36_04915, HPS36_10700.
- Dihydrofolate <=> Folate. Dihydrofolate + NADP+ <=> Folate + NADPH + H+ (R02236, EC 1.5.1.3). Catalysed by dihydrofolate reductase: HPS36_04915, HPS36_10700.
- Thiamine => 5-(2-Hydroxyethyl)-4-methylthiazole + 4-Amino-5-hydroxymethyl-2-methylpyrimidine. Thiamine + H2O <=> 4-Amino-5-hydroxymethyl-2-methylpyrimidine + 5-(2-Hydroxyethyl)-4-methylthiazole + H+ (R02133, EC 3.5.99.2). Catalysed by thiaminase (transcriptional activator TenA): tenA (HPS36_00995).
- 4-Amino-5-hydroxymethyl-2-methylpyrimidine => 4-Amino-2-methyl-5-(phosphooxymethyl)pyrimidine. ATP + 4-Amino-5-hydroxymethyl-2-methylpyrimidine <=> ADP + 4-Amino-2-methyl-5-(phosphooxymethyl)pyrimidine (R03471, EC 2.7.1.49). Catalysed by hydroxymethylpyrimidine/phosphomethylpyrimidine kinase: thiD.
- Enzyme N6-(dihydrolipoyl)lysine <=> Enzyme N6-(lipoyl)lysine. Enzyme N6-(dihydrolipoyl)lysine + NAD+ <=> Enzyme N6-(lipoyl)lysine + NADH + H+ (R07618, EC 1.8.1.4). Catalysed by dihydrolipoyl dehydrogenase: lpdA (HPS36_06015).
- L-Methionine => S-Adenosyl-L-methionine. Orthophosphate + Diphosphate + S-Adenosyl-L-methionine <=> ATP + L-Methionine + H2O (R00177, EC 2.5.1.6). Catalysed by S-adenosylmethionine synthetase: HPS36_13355.
- Nicotinate => Nicotinate D-ribonucleotide. Nicotinate D-ribonucleotide + Diphosphate + ADP + Orthophosphate <=> Nicotinate + 5-Phospho-alpha-D-ribose 1-diphosphate + ATP + H2O + H+ (R01724, EC 6.3.4.21). Catalysed by nicotinate phosphoribosyltransferase: HPS36_08055.
- Cob(I)alamin => Cobamide coenzyme. ATP + Cob(I)alamin <=> Triphosphate + Cobamide coenzyme (R01492, EC 2.5.1.17). Catalysed by cob(I)alamin adenosyltransferase: HPS36_11020; cob(I)alamin adenosyltransferase: HPS36_04805.
- Octanoic acid => [Lipoyl-carrier protein E2]-N6-octanoyl-L-lysine. ATP + Octanoic acid + Lipoyl-carrier protein E2 <=> [Lipoyl-carrier protein E2]-N6-octanoyl-L-lysine + AMP + Diphosphate (R12429, EC 6.3.1.20). Catalysed by lipoate---protein ligase: HPS36_03545.
- 7,8-Dihydrobiopterin => Tetrahydrobiopterin. Tetrahydrobiopterin + NADP+ <=> 7,8-Dihydrobiopterin + NADPH + H+ (R11765, EC 1.5.1.3). Catalysed by dihydrofolate reductase: HPS36_04915, HPS36_10700.

Modules complete in this genome
- Adenine ribonucleotide biosynthesis, IMP => ADP,ATP (M00049)
- De novo pyrimidine biosynthesis, glutamine (+ PRPP) => UMP (M00051)
- Pyrimidine ribonucleotide biosynthesis, UMP => UDP/UTP,CDP/CTP (M00052)
- C1-unit interconversion, prokaryotes (M00140)
- F420 biosynthesis, archaea (M00378)
- Heme biosynthesis, archaea, siroheme => heme (M00847)
- Molybdenum cofactor biosynthesis, GTP => molybdenum cofactor (M00880)
- Coenzyme A biosynthesis, archaea, 2-oxoisovalerate => 4-phosphopantoate => CoA (M00914)
- Pyridoxal phosphate biosynthesis, R5P + glyceraldehyde-3P + glutamine => pyridoxal-P (M00916)
- Thiamine biosynthesis, archaea, AIR (+ NAD+) => TMP/TPP (M00896)
